C_comes_ATCC27758 (cumbof/muODE): ppGpp biosynthesis
Organism: an organism or community that the file does not name
16 reactions and 2 genes.

reaction | equation | compartment | EC | gene rule | PMID
ATP:2'-deoxy-5-hydroxymethylcytidine-5'-diphosphate phosphotransferase | ATP + 2'-Deoxy-5-hydroxymethylcytidine-5'-diphosphate <-> ADP + 2'-Deoxy-5-hydroxymethylcytidine-5'-triphosphate | cytosol | 2.7.4.6 | NZ_DS499533_1_25 | -
ATP:UDP phosphotransferase | ATP + UDP <-> ADP + UTP | cytosol | 2.7.4.6 | NZ_DS499533_1_25 | -
ATP:GDP phosphotransferase | ATP + GDP <-> ADP + GTP | cytosol | 2.7.4.6 | NZ_DS499533_1_25 | -
ATP:nucleoside-diphosphate phosphotransferase | ATP + NDP <-> ADP + NTP | cytosol | 2.7.4.6 | NZ_DS499533_1_25 | -
ATP:GTP 3'-diphosphotransferase | ATP + GTP -> 2 H+ + AMP + Guanosine 5'-triphosphate,3'-diphosphate | cytosol | 2.7.6.5 | NZ_DS499516_1_138 | -
Guanosine 3'-diphosphate 5'-triphosphate 5'-phosphohydrolase | H2O + Guanosine 5'-triphosphate,3'-diphosphate -> H+ + Phosphate + Guanosine 3',5'-bis(diphosphate) | cytosol | 3.6.1.40 | - | -
guanosine-3',5'-bis(diphosphate) 3'-diphosphohydrolase | H2O + Guanosine 3',5'-bis(diphosphate) -> PPi + GDP | cytosol | 3.1.7.2 | NZ_DS499516_1_138 | -
ATP:CDP phosphotransferase | ATP + CDP <-> ADP + CTP | cytosol | 2.7.4.6 | NZ_DS499533_1_25 | -
ATP:IDP phosphotransferase | ATP + IDP <-> ADP + ITP | cytosol | 2.7.4.6 | NZ_DS499533_1_25 | -
ATP:dADP phosphotransferase | ATP + dADP <-> ADP + dATP | cytosol | 2.7.4.6 | NZ_DS499533_1_25 | -
ATP:dGDP phosphotransferase | ATP + dGDP <-> ADP + dGTP | cytosol | 2.7.4.6 | NZ_DS499533_1_25 | -
ATP:dTDP phosphotransferase | ATP + dTDP <-> ADP + TTP | cytosol | 2.7.4.6 | NZ_DS499533_1_25 | -
ATP:dCDP phosphotransferase | ATP + dCDP <-> ADP + dCTP | cytosol | 2.7.4.6 | NZ_DS499533_1_25 | -
ATP:dUDP phosphotransferase | ATP + dUDP <-> ADP + dUTP | cytosol | 2.7.4.6 | NZ_DS499533_1_25 | -
ATP:dIDP phosphotransferase | ATP + dIDP <-> ADP + dITP | cytosol | 2.7.4.6 | NZ_DS499533_1_25 | -
GDP diphosphokinase | ATP + GDP -> 2 H+ + AMP + Guanosine 3',5'-bis(diphosphate) | cytosol | 2.7.6.5 | NZ_DS499516_1_138 | -